Path2Models BMID000000140218: Chloroalkane and chloroalkene degradation
Organism: Pseudomonas stutzeri (strain ATCC 17588 / DSM 5190 / CCUG 11256 / JCM 5965 / LMG 11199 / NCIMB 11358 / Stanier 221)
7 reactions and 8 genes.
The model assigns no subsystems; reactions are grouped by the KEGG pathway of their KEGG reaction, so a group may be only a fragment of its pathway. Arrows are two-way because the pipeline did not curate directions.

reaction | equation | compartment | EC | gene rule | PMID
trans-3-Chloro-2-propene-1-ol:NAD+ oxidoreductase | H(+) + NADH(2-) + trans-3-Chloroallyl aldehyde ⇌ 3-chloroprop-2-en-1-ol + NAD(+) | intracellular | 1.1.1.1 | PSTAB_0773 or PSTAB_1467 or PSTAB_4136 | -
cis-3-chloro-2-propene-1-ol:NAD+ oxidoreductase | H(+) + NADH(2-) + cis-3-Chloroallyl aldehyde ⇌ cis-3-chloroprop-2-en-1-ol + NAD(+) | intracellular | 1.1.1.1 | PSTAB_0773 or PSTAB_1467 or PSTAB_4136 | -
Chloroacetaldehyde:NAD+ oxidoreductase | 2 H(+) + NADH(2-) + chloroacetate ⇌ chloroacetaldehyde + H2O + NAD(+) | intracellular | 1.2.1.-, 1.2.1.3 | PSTAB_1965 or PSTAB_3643 | -
2-chloroethanol:cytochrome c oxidoreductase | 2 H(+) + chloroacetaldehyde + 2 ferrocytochrome c ⇌ 2 ferricytochrome c + 2-chloroethanol | intracellular | 1.1.2.8 | PSTAB_2150 or PSTAB_2156 or PSTAB_2905 | -
2-chloroethanol:cytochrome c oxidoreductase | 2 H(+) + 2 a reduced cytochrome cL + chloroacetaldehyde ⇌ 2-chloroethanol + 2 Cytochrome cL | intracellular | 1.1.2.7 | PSTAB_2150 or PSTAB_2156 or PSTAB_2905 | -
R05237 | H2O + trans-3-Chloroallyl aldehyde ⇌ 2 H(+) + 3-chloroacrylate | intracellular | 1.2.1.3 | PSTAB_1965 or PSTAB_3643 | -
R05238 | H2O + cis-3-Chloroallyl aldehyde ⇌ 2 H(+) + cis-3-Chloroacrylic acid | intracellular | 1.2.1.3 | PSTAB_1965 or PSTAB_3643 | -